Leaf405 (apachecolab/GEM-Generation-Pipeline), a genome-scale metabolic model of an organism or community that the file does not name: subsystems with one or two reactions

Aminobenzoate degradation
1. 4 hydroxy benzyl alcohol dehydrogenase
   4-Hydroxy-benzyl alcohol + NAD+ <-> 4-Hydroxybenzaldehyde + H+ + NADH  (cytosol)
2. 4-hydroxybenzaldehyde dehydrogenase, EC 1.2.1.28, 1.2.1.64
   4-Hydroxybenzaldehyde + H_2O + NAD+ <-> 4-Hydroxybenzoate + 2 H+ + NADH  (cytosol)

Beta-Alanine metabolism
1. Aminobutyraldehyde dehydrogenase, EC 1.2.1.-, 1.2.1.19, 1.2.1.3
   4-Aminobutanal + H_2O + NAD+ -> 4-Aminobutanoate + 2 H+ + NADH  (cytosol)
   Genes: WP_055982980.1 or WP_055987322.1 or WP_055988101.1
2. Aspartate 1-decarboxylase, EC 4.1.1.11, 4.1.1.15
   L-Aspartate + H+ -> Beta-Alanine + CO_2  (cytosol)
   Genes: WP_055984500.1

<undefined>
1. Acyl Carrier Protein Synthase, EC 3.6.1.-
   CoA + H_2O -> 2 H+ + Pantetheine 4'-phosphate + Adenosine 3',5'-bisphosphate  (cytosol)
   Genes: WP_055982800.1

Methane metabolism
1. Aldehyde dehydrogenase  formaldehyde  NAD, EC 1.2.1.46
   Formaldehyde + H_2O + NAD+ -> Formate + 2 H+ + NADH  (cytosol)
   Genes: WP_055979396.1

Glutathione metabolism
1. Glutathione peridoxase, EC 1.11.1.9
   2 Reduced glutathione + Hydrogen peroxide -> Oxidized glutathione + 2 H_2O  (cytosol)
   Genes: WP_055978824.1 or WP_055987178.1 or WP_082504954.1 or WP_185113816.1
2. Alanyl aminopeptidase (cys-gly), EC 3.4.11.1, 3.4.11.2, 3.4.11.23, 3.4.13.-, 3.4.13.18
   Cys Gly + H_2O -> L-Cysteine + Glycine  (cytosol)
   Genes: WP_055982721.1 or WP_055983116.1 or WP_055987346.1 or (WP_055978744.1 and WP_055979024.1 and WP_055988092.1)

Sulfur metabolism
1. Adenosine 5'-phosphosulfate reductase;, EC 1.8.4.10
   Adenosine 5'-phosphosulfate + Reduced thioredoxin -> AMP + 2 H+ + Sulfite + Oxidized thioredoxin  (cytosol)
   Genes: WP_055981428.1 or WP_055982963.1
2. Phosphoadenylyl-sulfate reductase (thioredoxin), EC 1.8.4.8
   3'-Phosphoadenylyl sulfate + Reduced thioredoxin -> 2 H+ + Adenosine 3',5'-bisphosphate + Sulfite + Oxidized thioredoxin  (cytosol)
   Genes: WP_055982963.1 or WP_055986927.1 or WP_055988636.1

Biotin metabolism
1. Biotin synthase, EC 2.8.1.6
   Dethiobiotin + 2 Sulfur <-> Biotin + Hydrogen sulfide  (cytosol)
   Genes: WP_055987107.1
2. Biotin synthase, EC 2.8.1.6
   S-Adenosyl-L-methionine + Dethiobiotin + Sulfur -> Biotin + 5'-Deoxyadenosine + H+ + L-Methionine  (cytosol)
   Genes: WP_055987107.1

Oxidative phosphorylation
1. Cytochrome-c oxidase (2 protons translocated) periplasm, EC 1.9.3.1
   2 Ferrocytochrome C [cytosol] + 4 H+ [cytosol] + 0.5 O_2 [cytosol] -> 2 Ferricytochrome c [cytosol] + H_2O [cytosol] + 2 H+ [periplasm]
2. Inorganic diphosphatase, EC 3.6.1.1
   H_2O + Diphosphate -> H+ + 2 Phosphate  (cytosol)
   Genes: WP_055978648.1 or WP_055982260.1 or WP_055985792.1

Limonene and pinene degradation
1. 2,3-dehydroadipyl-CoA hydratase, EC 4.2.1.17
   2,3-dehydroadipyl-CoA + H_2O <-> (3S)-3-Hydroxyadipyl-CoA  (cytosol)

Biosynthesis of siderophore group nonribosomal peptides
1. Isochorismatase, EC 3.3.2.1
   H_2O + Isochorismate -> 2,3-Dihydro-2,3-dihydroxybenzoate + Pyruvate  (cytosol)
2. 2,3-dihydro-2,3-dihydroxybenzoate dehydrogenase, EC 1.3.1.28
   2,3-Dihydro-2,3-dihydroxybenzoate + NAD+ <-> 2,3-Dihydroxybenzoate + H+ + NADH  (cytosol)
   Genes: WP_055985801.1

Ascorbate and aldarate metabolism
1. 2,5-diketo-D-gluconate reductase
   2,5-diketo-D-gluconate + H+ + NADPH -> 2-Dehydro-L-gulonate + NADP+  (cytosol)
   Genes: WP_055982786.1

tRNA Charging
1. Glutamyl-tRNA reductase, EC 1.2.1.70
   L-Glutamyl-tRNA(Glu) + H+ + NADPH -> L-Glutamate 1-semialdehyde + NADP+ + TRNA (Glu)  (cytosol)
   Genes: WP_055985406.1
2. Glutamyl-tRNA synthetase, EC 6.1.1.17, 6.1.1.24
   ATP + L-Glutamate + TRNA (Glu) -> AMP + L-Glutamyl-tRNA(Glu) + Diphosphate  (cytosol)
   Genes: WP_055981265.1

Tetrahydrobiopterin metabolism
1. GTP cyclohydrolase I, EC 3.5.4.16
   GTP + H_2O -> 2-Amino-4-hydroxy-6-(erythro-1,2,3-trihydroxypropyl)dihydropteridine triphosphate + Formate + H+  (cytosol)
   Genes: WP_055984265.1 or WP_055988418.1

Squalene and cholesterol synthesis
1. Hydroxymethylglutaryl CoA synthase, EC 2.3.3.10
   Acetoacetyl-CoA + Acetyl-CoA + H_2O -> CoA + H+ + Hydroxymethylglutaryl CoA  (cytosol)
   Genes: WP_055988096.1
2. Isopentenyl-diphosphate D-isomerase, EC 5.3.3.2
   Isopentenyl diphosphate <-> Dimethylallyl diphosphate  (cytosol)
   Genes: WP_055980125.1

Inositol phosphate metabolism
1. Inositol 2-dehydrogenase, EC 1.1.1.18
   Myo-Inositol + NAD+ -> 2-Inosose + H+ + NADH  (cytosol)

Sphingolipid metabolism
1. Phosphatidate phosphatase (n-C16:0), EC 3.1.3.4
   H_2O + 1,2-dihexadecanoyl-sn-glycerol 3-phosphate -> 1,2-Diacyl-sn-glycerol (dihexadecanoyl, n-C16:0) + Phosphate  (cytosol)
   Genes: WP_055986167.1
2. Phosphatidate phosphatase (periplasmic, n-C16:0), EC 3.1.3.4
   H_2O + 1,2-dihexadecanoyl-sn-glycerol 3-phosphate -> 1,2-Diacyl-sn-glycerol (dihexadecanoyl, n-C16:0) + Phosphate  (periplasm)

Plant polysaccharide degradation
1. Sucrose hydrolyzing enzyme, EC 2.4.1.10, 2.4.1.4, 2.4.1.9, 3.2.1.10, 3.2.1.20, 3.2.1.26, 3.2.1.48
   H_2O + Sucrose -> D-Fructose + D-Glucose  (cytosol)
   Genes: WP_055988064.1

Nitrogen metabolism
1. Ureidoglycolate hydrolase, EC 3.5.1.116, 3.5.3.19
   H_2O + 2 H+ + (-)-Ureidoglycolate -> CO_2 + Glyoxylate + 2 Ammonium  (cytosol)